One subsystem of iCN718 strain model 470.2929, a genome-scale metabolic model of Acinetobacter baumannii strain 470.2929: 3 reactions and 5 genes.

1. 2 aminoethylphosphonate pyruvate transaminase, EC 2.6.1.37
   2-Aminoethylphosphonate + Pyruvate ⇌ Phosphonoacetaldehyde + L-Alanine  (cytosol)
   Genes: ABAYE2318

2. Phosphonoacetaldehyde hydrolase, EC 3.11.1.1
   Phosphonoacetaldehyde + H2O ⇌ Acetaldehyde + Phosphate  (cytosol)
   Genes: ABAYE2317

3. CERMT
   2-Aminoethylphosphonate + N-acylsphingosine ⇌ CMP C9H12N3O8P + Ceramide 1-phosphate(2-)  (cytosol)
   Genes: ABAYE1103 or ABAYE3258 or ABAYE3750

Genes: ABAYE2318, ABAYE2317, ABAYE1103, ABAYE3258, ABAYE3750

Subsystem: Aminophosphonate metabolism